ethylene glycol biosynthesis (engineered) in an organism or community that the file does not name
Subsystem of HB (cumbof/muODE), a genome-scale metabolic model of an organism or community that the file does not name. It holds 5 reactions and 2 genes.

1. Ethanol:NADP+ oxidoreductase (rxn00536_c0), EC 1.1.1.2
   NADP + Ethanol <=> H+ + NADPH + Acetaldehyde  (cytosol)
   Genes: DS996846_1_111

2. Glycerol:NADP+ oxidoreductase (rxn00765_c0), EC 1.1.1.21
   NADP + Glycerol <=> H+ + NADPH + D-Glyceraldehyde  (cytosol)
   Genes: DS996843_1_22 or DS996846_1_111

3. (R)-Mevalonate:NADP+ oxidoreductase (rxn01609_c0), EC 1.1.1.2
   NADPH + Mevaldate => NADP + Mevalonic acid  (cytosol)
   Genes: DS996846_1_111

4. indole-3-ethanol:NADP+ oxidoreductase (rxn01939_c0), EC 1.1.1.2
   NADP + Tryptophol <=> H+ + NADPH + Indoleacetaldehyde  (cytosol)
   Genes: DS996846_1_111

5. 6-Hydroxyhexanoate:NADP+ oxidoreductase (rxn03546_c0), EC 1.1.1.2
   NADP + 6-Hydroxyhexanoate <=> H+ + NADPH + 6-Oxohexanoate  (cytosol)
   Genes: DS996846_1_111